One subsystem of Oleispira_sp_MAG_03_testmultiplegenomes (TheMEMOLab/SalmonMicrobialGenomeAtlas_SMGA), a genome-scale metabolic model of an organism or community that the file does not name: 9 reactions and 12 genes.

1. 5-Hydroxyisourate amidohydrolase
   5-Hydroxyisourate + H2O <=> 5-Hydroxy-2-oxo-4-ureido-2,5-dihydro-1H-imidazole-5-carboxylate + H+  (cytosol)
   Genes: Oleispira_sp._MAG_03__testmultiplegenomes.RAST.CDS.706

2. Adenosine Deaminase, EC 3.5.4.4
   Adenosine + H2O + H+ => Inosine + Ammonium  (cytosol)
   Genes: Oleispira_sp._MAG_03__testmultiplegenomes.RAST.CDS.2691

3. Allantoate amidinohydrolase
   allantoate + H2O <=> (-)-Ureidoglycolate + Urea  (cytosol)
   Genes: Oleispira_sp._MAG_03__testmultiplegenomes.RAST.CDS.708

4. Ap5A hydrolase, EC 3.6.1.61
   P1,P5-Bis(5-adenosyl) pentaphosphate + H2O => ADP + ATP + 2 H+  (cytosol)
   Genes: Oleispira_sp._MAG_03__testmultiplegenomes.RAST.CDS.2462

5. Guanine Deaminase, EC 3.5.4.3
   Guanine + H2O + H+ => Ammonium + Xanthine  (cytosol)
   Genes: Oleispira_sp._MAG_03__testmultiplegenomes.RAST.CDS.717 or Oleispira_sp._MAG_03__testmultiplegenomes.RAST.CDS.704

6. Xanthine phosphoribosyltransferase, reversible
   Diphosphate + Xanthosine 5-phosphate <=> 5-Phospho-alpha-D-ribose 1-diphosphate + Xanthine  (cytosol)
   Genes: Oleispira_sp._MAG_03__testmultiplegenomes.RAST.CDS.718

7. Xanthine:NAD+ Oxidoreductase
   H2O + NAD+ + Xanthine => H+ + NADH + Urate  (cytosol)
   Genes: Oleispira_sp._MAG_03__testmultiplegenomes.RAST.CDS.710 and Oleispira_sp._MAG_03__testmultiplegenomes.RAST.CDS.711 and Oleispira_sp._MAG_03__testmultiplegenomes.RAST.CDS.711

8. 5-Nucleotidase (IMP), EC 3.1.3.5, 3.1.3.99
   H2O + IMP => Inosine + phosphate  (cytosol)
   Genes: Oleispira_sp._MAG_03__testmultiplegenomes.RAST.CDS.201 or Oleispira_sp._MAG_03__testmultiplegenomes.RAST.CDS.2699

9. Guanosine 5-Triphosphate Pyrophosphohydrolase
   GTP + H2O => GMP + H+ + Diphosphate  (cytosol)
   Genes: Oleispira_sp._MAG_03__testmultiplegenomes.RAST.CDS.2878

Genes: Oleispira_sp._MAG_03__testmultiplegenomes.RAST.CDS.706, Oleispira_sp._MAG_03__testmultiplegenomes.RAST.CDS.2691, Oleispira_sp._MAG_03__testmultiplegenomes.RAST.CDS.708, Oleispira_sp._MAG_03__testmultiplegenomes.RAST.CDS.2462, Oleispira_sp._MAG_03__testmultiplegenomes.RAST.CDS.717, Oleispira_sp._MAG_03__testmultiplegenomes.RAST.CDS.704, Oleispira_sp._MAG_03__testmultiplegenomes.RAST.CDS.201, Oleispira_sp._MAG_03__testmultiplegenomes.RAST.CDS.2699, Oleispira_sp._MAG_03__testmultiplegenomes.RAST.CDS.718, Oleispira_sp._MAG_03__testmultiplegenomes.RAST.CDS.2878, Oleispira_sp._MAG_03__testmultiplegenomes.RAST.CDS.710, Oleispira_sp._MAG_03__testmultiplegenomes.RAST.CDS.711

Subsystem: Purine catabolism